Biosynthesis of amino acids - Stenotrophomonas indicatrix
KEGG pathway sinc01230
Organism: Stenotrophomonas indicatrix (Prokaryotes > Bacteria > other Gammaproteobacteria > Stenotrophomonas)
Derived from the reference map by orthology, which does not show that the pathway is active here.
Class: Pathway map

[Valine/isoleucine biosynthesis, pyruvate => valine / 2-oxobutanoate => isoleucine (module M00019, complete in this genome)]
1. Pyruvate => (S)-2-Acetolactate. (S)-2-Acetolactate + CO2 <=> 2 Pyruvate (R00226, EC 2.2.1.6). Catalysed by acetolactate synthase I/II/III large subunit: budB (DAIF1_19970), ilvG (DAIF1_34470); acetolactate synthase II small subunit: DAIF1_34480.
2. (S)-2-Acetolactate <=> 3-Hydroxy-3-methyl-2-oxobutanoic acid (R05071, EC 1.1.1.86). Catalysed by ketol-acid reductoisomerase: ilvC (DAIF1_34460).
3. 3-Hydroxy-3-methyl-2-oxobutanoic acid => (R)-2,3-Dihydroxy-3-methylbutanoate. (R)-2,3-Dihydroxy-3-methylbutanoate + NADP+ <=> 3-Hydroxy-3-methyl-2-oxobutanoic acid + NADPH + H+ (R04440, EC 1.1.1.86). Catalysed by ketol-acid reductoisomerase: ilvC.
- Alternative to steps 2-3: (S)-2-Acetolactate => (R)-2,3-Dihydroxy-3-methylbutanoate. (R)-2,3-Dihydroxy-3-methylbutanoate + NADP+ <=> (S)-2-Acetolactate + NADPH + H+ (R04439, EC 1.1.1.86). Catalysed by ketol-acid reductoisomerase: ilvC.
4. (R)-2,3-Dihydroxy-3-methylbutanoate => 3-Methyl-2-oxobutanoic acid. (R)-2,3-Dihydroxy-3-methylbutanoate <=> 3-Methyl-2-oxobutanoic acid + H2O (R04441, EC 4.2.1.9). Catalysed by dihydroxy-acid dehydratase: ilvD (DAIF1_39940).
5. 3-Methyl-2-oxobutanoic acid <=> L-Valine. L-Valine + 2-Oxoglutarate <=> 3-Methyl-2-oxobutanoic acid + L-Glutamate (R01214, EC 2.6.1.42). Catalysed by branched-chain amino acid aminotransferase: ilvE (DAIF1_07680).
6. New starting compound: 2-Oxobutanoate => (S)-2-Aceto-2-hydroxybutanoate. Pyruvate + 2-Oxobutanoate <=> (S)-2-Aceto-2-hydroxybutanoate + CO2 (R08648, EC 2.2.1.6). Catalysed by acetolactate synthase I/II/III large subunit: budB, ilvG; acetolactate synthase II small subunit: DAIF1_34480.
7. (S)-2-Aceto-2-hydroxybutanoate <=> (R)-3-Hydroxy-3-methyl-2-oxopentanoate (R05069, EC 1.1.1.86). Catalysed by ketol-acid reductoisomerase: ilvC.
8. (R)-3-Hydroxy-3-methyl-2-oxopentanoate => (R)-2,3-Dihydroxy-3-methylpentanoate. (R)-2,3-Dihydroxy-3-methylpentanoate + NADP+ <=> (R)-3-Hydroxy-3-methyl-2-oxopentanoate + NADPH + H+ (R05068, EC 1.1.1.86). Catalysed by ketol-acid reductoisomerase: ilvC.
9. (R)-2,3-Dihydroxy-3-methylpentanoate => (S)-3-Methyl-2-oxopentanoic acid. (R)-2,3-Dihydroxy-3-methylpentanoate <=> (S)-3-Methyl-2-oxopentanoic acid + H2O (R05070, EC 4.2.1.9). Catalysed by dihydroxy-acid dehydratase: ilvD.
10. (S)-3-Methyl-2-oxopentanoic acid <=> L-Isoleucine. L-Isoleucine + 2-Oxoglutarate <=> (S)-3-Methyl-2-oxopentanoic acid + L-Glutamate (R02199, EC 2.6.1.42). Catalysed by branched-chain amino acid aminotransferase: ilvE.

[Lysine biosynthesis, succinyl-DAP pathway, aspartate => lysine (module M00016, complete in this genome)]
1. L-Aspartate => 4-Phospho-L-aspartate. ATP + L-Aspartate <=> ADP + 4-Phospho-L-aspartate (R00480, EC 2.7.2.4). Catalysed by bifunctional aspartokinase / homoserine dehydrogenase 1: thrA (DAIF1_19210); bifunctional diaminopimelate decarboxylase / aspartate kinase: lysA (DAIF1_10550).
2. 4-Phospho-L-aspartate => L-Aspartate 4-semialdehyde. L-Aspartate 4-semialdehyde + Orthophosphate + NADP+ <=> 4-Phospho-L-aspartate + NADPH + H+ (R02291, EC 1.2.1.11). Catalysed by aspartate-semialdehyde dehydrogenase: asd2 (DAIF1_29660).
3. L-Aspartate 4-semialdehyde => (2S,4S)-4-Hydroxy-2,3,4,5-tetrahydrodipicolinate. L-Aspartate 4-semialdehyde + Pyruvate <=> (2S,4S)-4-Hydroxy-2,3,4,5-tetrahydrodipicolinate + H2O (R10147, EC 4.3.3.7). Catalysed by 4-hydroxy-tetrahydrodipicolinate synthase: dapA (DAIF1_15980).
4. (2S,4S)-4-Hydroxy-2,3,4,5-tetrahydrodipicolinate => 2,3,4,5-Tetrahydrodipicolinate. 2,3,4,5-Tetrahydrodipicolinate + NAD+ + H2O <=> (2S,4S)-4-Hydroxy-2,3,4,5-tetrahydrodipicolinate + NADH + H+ (R04198, EC 1.17.1.8). Catalysed by 4-hydroxy-tetrahydrodipicolinate reductase: dapB (DAIF1_19810). Alternatively: 2,3,4,5-Tetrahydrodipicolinate + NADP+ + H2O <=> (2S,4S)-4-Hydroxy-2,3,4,5-tetrahydrodipicolinate + NADPH + H+ (R04199, EC 1.17.1.8). Catalysed by 4-hydroxy-tetrahydrodipicolinate reductase: dapB.
5. 2,3,4,5-Tetrahydrodipicolinate => N-Succinyl-2-L-amino-6-oxoheptanedioate. Succinyl-CoA + 2,3,4,5-Tetrahydrodipicolinate + H2O <=> CoA + N-Succinyl-2-L-amino-6-oxoheptanedioate (R04365, EC 2.3.1.117). Catalysed by 2,3,4,5-tetrahydropyridine-2,6-dicarboxylate N-succinyltransferase: dapD (DAIF1_13570).
6. N-Succinyl-2-L-amino-6-oxoheptanedioate => N-Succinyl-LL-2,6-diaminoheptanedioate. N-Succinyl-LL-2,6-diaminoheptanedioate + 2-Oxoglutarate <=> N-Succinyl-2-L-amino-6-oxoheptanedioate + L-Glutamate (R04475, EC 2.6.1.17). Catalysed by acetylornithine/N-succinyldiaminopimelate aminotransferase: aruC (DAIF1_34120).
7. N-Succinyl-LL-2,6-diaminoheptanedioate => LL-2,6-Diaminoheptanedioate. N-Succinyl-LL-2,6-diaminoheptanedioate + H2O <=> Succinate + LL-2,6-Diaminoheptanedioate (R02734, EC 3.5.1.18). Catalysed by succinyl-diaminopimelate desuccinylase: dapE (DAIF1_13590).
8. LL-2,6-Diaminoheptanedioate <=> meso-2,6-Diaminoheptanedioate (R02735, EC 5.1.1.7). Catalysed by diaminopimelate epimerase: dcsC (DAIF1_36000).
9. meso-2,6-Diaminoheptanedioate => L-Lysine. meso-2,6-Diaminoheptanedioate <=> L-Lysine + CO2 (R00451, EC 4.1.1.20). Catalysed by bifunctional diaminopimelate decarboxylase / aspartate kinase: lysA.

[Histidine biosynthesis, PRPP => histidine (module M00026, complete in this genome)]
1. 5-Phospho-alpha-D-ribose 1-diphosphate => 1-(5-Phospho-D-ribosyl)-ATP. 1-(5-Phospho-D-ribosyl)-ATP + Diphosphate <=> ATP + 5-Phospho-alpha-D-ribose 1-diphosphate (R01071, EC 2.4.2.17). Catalysed by ATP phosphoribosyltransferase: hisG (DAIF1_19280).
2. 1-(5-Phospho-D-ribosyl)-ATP => Phosphoribosyl-AMP. 1-(5-Phospho-D-ribosyl)-ATP + H2O <=> Phosphoribosyl-AMP + Diphosphate (R04035, EC 3.6.1.31). Catalysed by phosphoribosyl-AMP cyclohydrolase / phosphoribosyl-ATP pyrophosphohydrolase: hisI (DAIF1_19350).
3. Phosphoribosyl-AMP => 5-(5-Phospho-D-ribosylaminoformimino)-1-(5-phosphoribosyl)-imidazole-4-carboxamide. Phosphoribosyl-AMP + H2O <=> 5-(5-Phospho-D-ribosylaminoformimino)-1-(5-phosphoribosyl)-imidazole-4-carboxamide (R04037, EC 3.5.4.19). Catalysed by phosphoribosyl-AMP cyclohydrolase / phosphoribosyl-ATP pyrophosphohydrolase: hisI.
4. 5-(5-Phospho-D-ribosylaminoformimino)-1-(5-phosphoribosyl)-imidazole-4-carboxamide <=> N-(5'-Phospho-D-1'-ribulosylformimino)-5-amino-1-(5''-phospho-D-ribosyl)-4-imidazolecarboxamide (R04640, EC 5.3.1.16). Catalysed by phosphoribosylformimino-5-aminoimidazole carboxamide ribotide isomerase: hisA (DAIF1_19330).
5. N-(5'-Phospho-D-1'-ribulosylformimino)-5-amino-1-(5''-phospho-D-ribosyl)-4-imidazolecarboxamide => D-erythro-1-(Imidazol-4-yl)glycerol 3-phosphate. N-(5'-Phospho-D-1'-ribulosylformimino)-5-amino-1-(5''-phospho-D-ribosyl)-4-imidazolecarboxamide + L-Glutamine <=> D-erythro-1-(Imidazol-4-yl)glycerol 3-phosphate + 1-(5'-Phosphoribosyl)-5-amino-4-imidazolecarboxamide + L-Glutamate (R04558, EC 4.3.2.10). Catalysed by imidazole glycerol-phosphate synthase subunit HisF: hisF (DAIF1_19340); imidazole glycerol-phosphate synthase subunit HisH: hisH (DAIF1_19320).
6. D-erythro-1-(Imidazol-4-yl)glycerol 3-phosphate => 3-(Imidazol-4-yl)-2-oxopropyl phosphate. D-erythro-1-(Imidazol-4-yl)glycerol 3-phosphate <=> 3-(Imidazol-4-yl)-2-oxopropyl phosphate + H2O (R03457, EC 4.2.1.19). Catalysed by imidazoleglycerol-phosphate dehydratase / histidinol-phosphatase: hisB (DAIF1_19310).
7. 3-(Imidazol-4-yl)-2-oxopropyl phosphate => L-Histidinol phosphate. L-Histidinol phosphate + 2-Oxoglutarate <=> 3-(Imidazol-4-yl)-2-oxopropyl phosphate + L-Glutamate (R03243, EC 2.6.1.9). Catalysed by histidinol-phosphate aminotransferase: hisC_2 (DAIF1_19300), hisC_3 (DAIF1_26830).
8. L-Histidinol phosphate => L-Histidinol. L-Histidinol phosphate + H2O <=> L-Histidinol + Orthophosphate (R03013, EC 3.1.3.15). Catalysed by imidazoleglycerol-phosphate dehydratase / histidinol-phosphatase: hisB.
9. L-Histidinol => L-Histidinal. L-Histidinol + NAD+ <=> L-Histidinal + NADH + H+ (R03012, EC 1.1.1.23). Catalysed by histidinol dehydrogenase: hisD (DAIF1_19290).
10. L-Histidinal => L-Histidine. L-Histidinal + H2O + NAD+ <=> L-Histidine + NADH + H+ (R01163, EC 1.1.1.23). Catalysed by histidinol dehydrogenase: hisD.

[Arginine biosynthesis, glutamate => acetylcitrulline => arginine (module M00845, complete in this genome)]
1. L-Glutamate => N-Acetyl-L-glutamate. Acetyl-CoA + L-Glutamate <=> CoA + N-Acetyl-L-glutamate (R00259, EC 2.3.1.1). Catalysed by amino-acid N-acetyltransferase: DAIF1_21570; bifunctional N-acetylglutamate synthase/kinase: argB (DAIF1_28300).
2. N-Acetyl-L-glutamate => N-Acetyl-L-glutamate 5-phosphate. ATP + N-Acetyl-L-glutamate <=> ADP + N-Acetyl-L-glutamate 5-phosphate (R02649, EC 2.7.2.8). Catalysed by bifunctional N-acetylglutamate synthase/kinase: argB.
3. N-Acetyl-L-glutamate 5-phosphate => N-Acetyl-L-glutamate 5-semialdehyde. N-Acetyl-L-glutamate 5-semialdehyde + Orthophosphate + NADP+ <=> N-Acetyl-L-glutamate 5-phosphate + NADPH + H+ (R03443, EC 1.2.1.38). Catalysed by N-acetyl-gamma-glutamyl-phosphate reductase: argC (DAIF1_28280).
4. N-Acetyl-L-glutamate 5-semialdehyde => N-Acetylornithine. N-Acetylornithine + 2-Oxoglutarate <=> N-Acetyl-L-glutamate 5-semialdehyde + L-Glutamate (R02283, EC 2.6.1.11). Catalysed by acetylornithine/N-succinyldiaminopimelate aminotransferase: aruC.
5. N-Acetylornithine + Carbamoyl phosphate => N-Acetyl-L-citrulline. Carbamoyl phosphate + N-Acetylornithine <=> Orthophosphate + N-Acetyl-L-citrulline (R07245, EC 2.1.3.9). Catalysed by N-acetylornithine carbamoyltransferase: argF' (DAIF1_28330).
6. N-Acetyl-L-citrulline => L-Citrulline. N-Acetyl-L-citrulline + H2O <=> Acetate + L-Citrulline (R09107, EC 3.5.1.16). Catalysed by acetylornithine deacetylase: argE (DAIF1_28310).
7. L-Citrulline + L-Aspartate => N-(L-Arginino)succinate. ATP + L-Citrulline + L-Aspartate <=> AMP + Diphosphate + N-(L-Arginino)succinate (R01954, EC 6.3.4.5). Catalysed by argininosuccinate synthase: argG (DAIF1_28320).
8. N-(L-Arginino)succinate => L-Arginine + Fumarate. N-(L-Arginino)succinate <=> Fumarate + L-Arginine (R01086, EC 4.3.2.1). Catalysed by argininosuccinate lyase: argH (DAIF1_28270).

[Shikimate pathway, phosphoenolpyruvate + erythrose-4P => chorismate (module M00022, complete in this genome)]
1. Phosphoenolpyruvate + D-Erythrose 4-phosphate => 2-Dehydro-3-deoxy-D-arabino-heptonate 7-phosphate. Phosphoenolpyruvate + D-Erythrose 4-phosphate + H2O <=> 2-Dehydro-3-deoxy-D-arabino-heptonate 7-phosphate + Orthophosphate (R01826, EC 2.5.1.54). Catalysed by 3-deoxy-7-phosphoheptulonate synthase: aroH (DAIF1_08410), aroG (DAIF1_37490).
2. 2-Dehydro-3-deoxy-D-arabino-heptonate 7-phosphate => 3-Dehydroquinate. 2-Dehydro-3-deoxy-D-arabino-heptonate 7-phosphate <=> 3-Dehydroquinate + Orthophosphate (R03083, EC 4.2.3.4). Catalysed by 3-dehydroquinate synthase: aroB (DAIF1_31610).
3. 3-Dehydroquinate => 3-Dehydroshikimate. 3-Dehydroquinate <=> 3-Dehydroshikimate + H2O (R03084, EC 4.2.1.10). Catalysed by 3-dehydroquinate dehydratase I: DAIF1_01940, quiB (DAIF1_17840); 3-dehydroquinate dehydratase II: aroQ1 (DAIF1_37750).
4. 3-Dehydroshikimate => Shikimate. Shikimate + NADP+ <=> 3-Dehydroshikimate + NADPH + H+ (R02413, EC 1.1.1.25). Catalysed by shikimate dehydrogenase: aroE (DAIF1_39980).
5. Shikimate => Shikimate 3-phosphate. ATP + Shikimate <=> ADP + Shikimate 3-phosphate (R02412, EC 2.7.1.71). Catalysed by shikimate kinase: aroK (DAIF1_31600).
6. Shikimate 3-phosphate => 5-O-(1-Carboxyvinyl)-3-phosphoshikimate. Phosphoenolpyruvate + Shikimate 3-phosphate <=> Orthophosphate + 5-O-(1-Carboxyvinyl)-3-phosphoshikimate (R03460, EC 2.5.1.19). Catalysed by 3-phosphoshikimate 1-carboxyvinyltransferase: aroA (DAIF1_26400).
7. 5-O-(1-Carboxyvinyl)-3-phosphoshikimate => Chorismate. 5-O-(1-Carboxyvinyl)-3-phosphoshikimate <=> Chorismate + Orthophosphate (R01714, EC 4.2.3.5). Catalysed by chorismate synthase: aroC (DAIF1_29680).

[Tryptophan biosynthesis, chorismate => tryptophan (module M00023, complete in this genome)]
1. Chorismate => Anthranilate. Chorismate + Ammonia <=> Anthranilate + Pyruvate + H2O (R00985, EC 4.1.3.27). Catalysed by anthranilate synthase component I: trpE (DAIF1_38490); anthranilate synthase component II: trpG (DAIF1_38470). Alternatively: Chorismate + L-Glutamine <=> Anthranilate + Pyruvate + L-Glutamate (R00986, EC 4.1.3.27). Catalysed by anthranilate synthase component I: trpE; anthranilate synthase component II: trpG.
2. Anthranilate => N-(5-Phospho-D-ribosyl)anthranilate. N-(5-Phospho-D-ribosyl)anthranilate + Diphosphate <=> Anthranilate + 5-Phospho-alpha-D-ribose 1-diphosphate (R01073, EC 2.4.2.18). Catalysed by anthranilate phosphoribosyltransferase: trpD (DAIF1_38460).
3. N-(5-Phospho-D-ribosyl)anthranilate <=> 1-(2-Carboxyphenylamino)-1-deoxy-D-ribulose 5-phosphate (R03509, EC 5.3.1.24). Catalysed by phosphoribosylanthranilate isomerase: trpF (DAIF1_29620).
4. 1-(2-Carboxyphenylamino)-1-deoxy-D-ribulose 5-phosphate => Indoleglycerol phosphate. 1-(2-Carboxyphenylamino)-1-deoxy-D-ribulose 5-phosphate <=> Indoleglycerol phosphate + CO2 + H2O (R03508, EC 4.1.1.48). Catalysed by indole-3-glycerol phosphate synthase: trpC (DAIF1_38450).
5. Indoleglycerol phosphate => L-Tryptophan. L-Serine + Indoleglycerol phosphate <=> L-Tryptophan + D-Glyceraldehyde 3-phosphate + H2O (R02722, EC 4.2.1.20). Catalysed by tryptophan synthase alpha chain: trpA (DAIF1_29520); tryptophan synthase beta chain: trpB (DAIF1_29540).

[Glycolysis, core module involving three-carbon compounds (module M00002, complete in this genome)]
1. Glycerone phosphate <=> D-Glyceraldehyde 3-phosphate. D-Glyceraldehyde 3-phosphate <=> Glycerone phosphate (R01015, EC 5.3.1.1). Catalysed by triosephosphate isomerase (TIM): tpiA (DAIF1_29440).
2. D-Glyceraldehyde 3-phosphate <=> 3-Phospho-D-glyceroyl phosphate. D-Glyceraldehyde 3-phosphate + Orthophosphate + NAD+ <=> 3-Phospho-D-glyceroyl phosphate + NADH + H+ (R01061, EC 1.2.1.12). Catalysed by glyceraldehyde 3-phosphate dehydrogenase (phosphorylating): gapA (DAIF1_33470).
3. 3-Phospho-D-glyceroyl phosphate <=> 3-Phospho-D-glycerate. ATP + 3-Phospho-D-glycerate <=> ADP + 3-Phospho-D-glyceroyl phosphate (R01512, EC 2.7.2.3). Catalysed by phosphoglycerate kinase: pgk (DAIF1_33440).
4. 3-Phospho-D-glycerate <=> 2-Phospho-D-glycerate. 2-Phospho-D-glycerate <=> 3-Phospho-D-glycerate (R01518, EC 5.4.2.11). Catalysed by 2,3-bisphosphoglycerate-dependent phosphoglycerate mutase: gpmA (DAIF1_12770).
5. 2-Phospho-D-glycerate <=> Phosphoenolpyruvate. 2-Phospho-D-glycerate <=> Phosphoenolpyruvate + H2O (R00658, EC 4.2.1.11). Catalysed by enolase 1/2/3: eno (DAIF1_15450).
6. Phosphoenolpyruvate => Pyruvate. ATP + Pyruvate <=> ADP + Phosphoenolpyruvate (R00200, EC 2.7.1.40). Catalysed by pyruvate kinase: pykA (DAIF1_33420).

[Threonine biosynthesis, aspartate => homoserine => threonine (module M00018, complete in this genome)]
1. L-Aspartate => 4-Phospho-L-aspartate. Reaction R00480 (thrA, lysA), as in step 1 of module M00016.
2. 4-Phospho-L-aspartate => L-Aspartate 4-semialdehyde. Reaction R02291 (asd2), as in step 2 of module M00016.
3. L-Aspartate 4-semialdehyde => L-Homoserine. L-Homoserine + NAD+ <=> L-Aspartate 4-semialdehyde + NADH + H+ (R01773, EC 1.1.1.3). Catalysed by homoserine dehydrogenase: metL (DAIF1_31730); bifunctional aspartokinase / homoserine dehydrogenase 1: thrA. Alternatively: L-Homoserine + NADP+ <=> L-Aspartate 4-semialdehyde + NADPH + H+ (R01775, EC 1.1.1.3). Catalysed by homoserine dehydrogenase: metL; bifunctional aspartokinase / homoserine dehydrogenase 1: thrA.
4. L-Homoserine => O-Phospho-L-homoserine. ATP + L-Homoserine <=> ADP + O-Phospho-L-homoserine (R01771, EC 2.7.1.39). Catalysed by homoserine kinase: thrB (DAIF1_19220).
5. O-Phospho-L-homoserine => L-Threonine. O-Phospho-L-homoserine + H2O <=> L-Threonine + Orthophosphate (R01466, EC 4.2.3.1). Catalysed by threonine synthase: thrC (DAIF1_19230).

[Pentose phosphate pathway, non-oxidative phase, fructose-6P => ribose-5P (module M00007, complete in this genome)]
1. D-Fructose 6-phosphate + D-Glyceraldehyde 3-phosphate <=> D-Erythrose 4-phosphate + D-Xylulose 5-phosphate (R01067, EC 2.2.1.1). Catalysed by transketolase: tktA (DAIF1_33570).
2. D-Erythrose 4-phosphate + D-Fructose 6-phosphate <=> Sedoheptulose 7-phosphate + D-Glyceraldehyde 3-phosphate. Sedoheptulose 7-phosphate + D-Glyceraldehyde 3-phosphate <=> D-Erythrose 4-phosphate + D-Fructose 6-phosphate (R08575, EC 2.2.1.2). Catalysed by transaldolase: tal (DAIF1_07450).
3. Sedoheptulose 7-phosphate + D-Glyceraldehyde 3-phosphate <=> D-Ribose 5-phosphate + D-Xylulose 5-phosphate (R01641, EC 2.2.1.1). Catalysed by transketolase: tktA.
4. D-Xylulose 5-phosphate <=> D-Ribulose 5-phosphate. D-Ribulose 5-phosphate <=> D-Xylulose 5-phosphate (R01529, EC 5.1.3.1). Catalysed by ribulose-phosphate 3-epimerase: rpe (DAIF1_38550).
5. D-Ribulose 5-phosphate <=> D-Ribose 5-phosphate. D-Ribose 5-phosphate <=> D-Ribulose 5-phosphate (R01056, EC 5.3.1.6). Catalysed by ribose 5-phosphate isomerase A: rpiA (DAIF1_34040).

[Citrate cycle, first carbon oxidation, oxaloacetate => 2-oxoglutarate (module M00010, complete in this genome)]
1. Oxaloacetate + Acetyl-CoA => Citrate. Citrate + CoA <=> Acetyl-CoA + H2O + Oxaloacetate (R00351, EC 2.3.3.1, 2.3.3.5). Catalysed by citrate synthase: gltA (DAIF1_33810); 2-methylcitrate synthase: prpC_2 (DAIF1_31520).
2. Citrate => Isocitrate. Citrate <=> cis-Aconitate + H2O (R01325, EC 4.2.1.3). Catalysed by aconitate hydratase: acn (DAIF1_20070); aconitate hydratase 2 / 2-methylisocitrate dehydratase: acnB (DAIF1_20110). Then: Isocitrate <=> cis-Aconitate + H2O (R01900, EC 4.2.1.3). Catalysed by aconitate hydratase: acn; aconitate hydratase 2 / 2-methylisocitrate dehydratase: acnB. Alternatively: Citrate <=> Isocitrate (R01324, EC 4.2.1.3). Catalysed by aconitate hydratase: acn; aconitate hydratase 2 / 2-methylisocitrate dehydratase: acnB.
3. Isocitrate => 2-Oxoglutarate. Isocitrate + NADP+ <=> Oxalosuccinate + NADPH + H+ (R01899, EC 1.1.1.42). Catalysed by isocitrate dehydrogenase: icd (DAIF1_38090). Then: Oxalosuccinate <=> 2-Oxoglutarate + CO2 (R00268, EC 1.1.1.42). Catalysed by isocitrate dehydrogenase: icd. Alternatively: Isocitrate + NADP+ <=> 2-Oxoglutarate + CO2 + NADPH + H+ (R00267, EC 1.1.1.42). Catalysed by isocitrate dehydrogenase: icd. Alternatively: Isocitrate + NAD+ <=> 2-Oxoglutarate + CO2 + NADH + H+ (R00709, EC 1.1.1.41). Catalysed by isocitrate dehydrogenase (NAD+): hicd (DAIF1_08850).

[Phenylalanine biosynthesis, chorismate => phenylpyruvate => phenylalanine (module M00024, complete in this genome)]
1. Chorismate <=> Prephenate (R01715, EC 5.4.99.5). Catalysed by chorismate mutase / prephenate dehydratase: pheA (DAIF1_26410).
2. Prephenate => Phenylpyruvate. Prephenate <=> Phenylpyruvate + H2O + CO2 (R01373, EC 4.2.1.51). Catalysed by chorismate mutase / prephenate dehydratase: pheA.
3. Phenylpyruvate => L-Phenylalanine. L-Phenylalanine + 2-Oxoglutarate <=> Phenylpyruvate + L-Glutamate (R00694, EC 2.6.1.57, 2.6.1.9). Catalysed by histidinol-phosphate aminotransferase: hisC_2, hisC_3; aromatic-amino-acid transaminase: aspC_1 (DAIF1_00180).

[Tyrosine biosynthesis, chorismate => HPP => tyrosine (module M00025, complete in this genome)]
1. Chorismate => Prephenate. Reaction R01715 (pheA), as in step 1 of module M00024.
2. Prephenate => 3-(4-Hydroxyphenyl)pyruvate. Prephenate + NAD+ <=> 3-(4-Hydroxyphenyl)pyruvate + CO2 + NADH + H+ (R01728, EC 1.3.1.12). Catalysed by prephenate dehydrogenase: DAIF1_17580.
3. 3-(4-Hydroxyphenyl)pyruvate => L-Tyrosine. L-Tyrosine + 2-Oxoglutarate <=> 3-(4-Hydroxyphenyl)pyruvate + L-Glutamate (R00734, EC 2.6.1.57, 2.6.1.9). Catalysed by histidinol-phosphate aminotransferase: hisC_2, hisC_3; aromatic-amino-acid transaminase: aspC_1.

[Proline biosynthesis, glutamate => proline (module M00015, complete in this genome)]
1. L-Glutamate => L-Glutamyl 5-phosphate. ATP + L-Glutamate <=> ADP + L-Glutamyl 5-phosphate (R00239, EC 2.7.2.11). Catalysed by glutamate 5-kinase: proB (DAIF1_28250).
2. L-Glutamyl 5-phosphate => L-Glutamate 5-semialdehyde. L-Glutamate 5-semialdehyde + Orthophosphate + NADP+ <=> L-Glutamyl 5-phosphate + NADPH + H+ (R03313, EC 1.2.1.41). Catalysed by glutamate-5-semialdehyde dehydrogenase: proA (DAIF1_28240).
3. L-Glutamate 5-semialdehyde => (S)-1-Pyrroline-5-carboxylate. L-Glutamate 5-semialdehyde <=> (S)-1-Pyrroline-5-carboxylate + H2O (R03314). Non-enzymatic.
4. (S)-1-Pyrroline-5-carboxylate => L-Proline. L-Proline + NADP+ <=> (S)-1-Pyrroline-5-carboxylate + NADPH + H+ (R01251, EC 1.5.1.2). Catalysed by pyrroline-5-carboxylate reductase: proC (DAIF1_09780).

[Cysteine biosynthesis, homocysteine + serine => cysteine (module M00338, complete in this genome)]
1. L-Serine + L-Homocysteine => L-Cystathionine. L-Serine + L-Homocysteine <=> L-Cystathionine + H2O (R01290, EC 4.2.1.22). Catalysed by cystathionine beta-synthase: cbs (DAIF1_05490).
2. L-Cystathionine => L-Cysteine. L-Cystathionine + H2O <=> L-Cysteine + Ammonia + 2-Oxobutanoate (R01001, EC 4.4.1.1). Catalysed by cystathionine gamma-lyase: metC (DAIF1_05500).

[Methionine biosynthesis, aspartate => homoserine => methionine (module M00017, partly present)]
1. L-Aspartate => 4-Phospho-L-aspartate. Reaction R00480 (thrA, lysA), as in step 1 of module M00016.
2. 4-Phospho-L-aspartate => L-Aspartate 4-semialdehyde. Reaction R02291 (asd2), as in step 2 of module M00016.
3. L-Aspartate 4-semialdehyde => L-Homoserine. Reaction R01773 (metL, thrA), as in step 3 of module M00018. Alternatively: Reaction R01775 (metL, thrA), as in step 3 of module M00018.
4. L-Homoserine => O-Succinyl-L-homoserine. Succinyl-CoA + L-Homoserine <=> CoA + O-Succinyl-L-homoserine (R01777, EC 2.3.1.46). Catalysed by homoserine O-acetyltransferase/O-succinyltransferase: DAIF1_28100, metXS (DAIF1_31750).
5. O-Succinyl-L-homoserine => L-Cystathionine. O-Succinyl-L-homoserine + L-Cysteine <=> L-Cystathionine + Succinate (R03260, EC 2.5.1.48). Catalysed by cystathionine gamma-synthase: metB (DAIF1_31740).
6. From the product of step 3: L-Homoserine => O-Phospho-L-homoserine. Reaction R01771 (thrB), as in step 4 of module M00018.
7. O-Phospho-L-homoserine => L-Cystathionine. Reaction R13363. No gene is listed for this step.
8. L-Cystathionine => L-Homocysteine. Reaction R01286. No gene is listed for this step.
9. L-Homocysteine => L-Methionine. 5-Methyltetrahydrofolate + L-Homocysteine <=> Tetrahydrofolate + L-Methionine (R00946, EC 2.1.1.13). Catalysed by 5-methyltetrahydrofolate--homocysteine methyltransferase: metH_1 (DAIF1_27130), metH_2 (DAIF1_27140). Alternatively: 5-Methyltetrahydropteroyltri-L-glutamate + L-Homocysteine <=> Tetrahydropteroyltri-L-glutamate + L-Methionine (R04405, EC 2.1.1.14). Catalysed by 5-methyltetrahydropteroyltriglutamate--homocysteine methyltransferase: xecA1 (DAIF1_21990).

[Isoleucine biosynthesis, pyruvate => 2-oxobutanoate (module M00535, partly present)]
1. Pyruvate => (R)-2-Methylmalate. Reaction R07399. No gene is listed for this step.
2. (R)-2-Methylmalate => 2-Methylmaleate. (R)-2-Methylmalate <=> 2-Methylmaleate + H2O (R03896, EC 4.2.1.35). Catalysed by 3-isopropylmalate/(R)-2-methylmalate dehydratase large subunit: leuC (DAIF1_34530); 3-isopropylmalate/(R)-2-methylmalate dehydratase small subunit: leuD (DAIF1_34540).
3. 2-Methylmaleate => D-erythro-3-Methylmalate. 2-Methylmaleate + H2O <=> D-erythro-3-Methylmalate (R03898, EC 4.2.1.35). Catalysed by 3-isopropylmalate/(R)-2-methylmalate dehydratase large subunit: leuC; 3-isopropylmalate/(R)-2-methylmalate dehydratase small subunit: leuD.
4. D-erythro-3-Methylmalate => 2-Oxobutanoate. 2-Oxobutanoate + CO2 + NADH + H+ <=> D-erythro-3-Methylmalate + NAD+ (R00994, EC 1.1.1.85). Catalysed by 3-isopropylmalate dehydrogenase: leuB (DAIF1_34550).

[Serine biosynthesis, glycerate-3P => serine (module M00020, partly present)]
1. 3-Phospho-D-glycerate <=> 3-Phosphonooxypyruvate. 3-Phospho-D-glycerate + NAD+ <=> 3-Phosphonooxypyruvate + NADH + H+ (R01513, EC 1.1.1.95). Catalysed by D-3-phosphoglycerate dehydrogenase / 2-oxoglutarate reductase: serA (DAIF1_19590).
2. 3-Phosphonooxypyruvate <=> O-Phospho-L-serine. O-Phospho-L-serine + 2-Oxoglutarate <=> 3-Phosphonooxypyruvate + L-Glutamate (R04173, EC 2.6.1.52). Catalysed by phosphoserine aminotransferase: serC (DAIF1_26420).
3. O-Phospho-L-serine => L-Serine. Reaction R00582. No gene is listed for this step.

[Further reactions]
- L-Threonine => 2-Oxobutanoate. L-Threonine <=> 2-Oxobutanoate + Ammonia (R00996, EC 4.3.1.19). Catalysed by threonine dehydratase: tdcB (DAIF1_34500), thadh (DAIF1_39810).
- L-Methionine => S-Adenosyl-L-methionine. Orthophosphate + Diphosphate + S-Adenosyl-L-methionine <=> ATP + L-Methionine + H2O (R00177, EC 2.5.1.6). Catalysed by S-adenosylmethionine synthetase: metK (DAIF1_06970).
- N-Acetylornithine => L-Ornithine. N-Acetylornithine + H2O <=> Acetate + L-Ornithine (R00669, EC 3.5.1.16). Catalysed by acetylornithine deacetylase: argE.
- L-Arginine => L-Ornithine + Urea. L-Arginine + H2O <=> L-Ornithine + Urea (R00551, EC 3.5.3.1). Catalysed by arginase: rocF (DAIF1_02820).
- D-Fructose 6-phosphate <=> D-Fructose 1,6-bisphosphate. ATP + D-Fructose 6-phosphate <=> ADP + D-Fructose 1,6-bisphosphate (R00756, EC 2.7.1.11). Catalysed by ATP-dependent phosphofructokinase / diphosphate-dependent phosphofructokinase: pfp (DAIF1_34220).
- D-Fructose 1,6-bisphosphate <=> D-Glyceraldehyde 3-phosphate. D-Fructose 1,6-bisphosphate <=> Glycerone phosphate + D-Glyceraldehyde 3-phosphate (R01068, EC 4.1.2.13). Catalysed by fructose-bisphosphate aldolase, class I: fda (DAIF1_33410).
- Prephenate => L-Arogenate. Oxaloacetate + L-Arogenate <=> L-Aspartate + Prephenate (R01731, EC 2.6.1.57). Catalysed by aromatic-amino-acid transaminase: aspC_1.
- L-Arogenate => L-Phenylalanine. L-Arogenate <=> L-Phenylalanine + H2O + CO2 (R00691, EC 4.2.1.51). Catalysed by chorismate mutase / prephenate dehydratase: pheA.
- O-Acetyl-L-serine + Hydrogen sulfide => L-Cysteine. O-Acetyl-L-serine + Hydrogen sulfide <=> L-Cysteine + Acetate (R00897, EC 2.5.1.47). Catalysed by cysteine synthase: dcsD (DAIF1_33380), sbnA (DAIF1_36190).
- D-Ribose 5-phosphate => 5-Phospho-alpha-D-ribose 1-diphosphate. ATP + D-Ribose 5-phosphate <=> AMP + 5-Phospho-alpha-D-ribose 1-diphosphate (R01049, EC 2.7.6.1). Catalysed by ribose-phosphate pyrophosphokinase: prs (DAIF1_07830).
- 3-Methyl-2-oxobutanoic acid => alpha-Isopropylmalate. alpha-Isopropylmalate + CoA <=> Acetyl-CoA + 3-Methyl-2-oxobutanoic acid + H2O (R01213, EC 2.3.3.13). Catalysed by 2-isopropylmalate synthase: leuA (DAIF1_34510).
- alpha-Isopropylmalate => (2R,3S)-3-Isopropylmalate. (2R,3S)-3-Isopropylmalate <=> alpha-Isopropylmalate (R10170, EC 4.2.1.33). Catalysed by 3-isopropylmalate/(R)-2-methylmalate dehydratase large subunit: leuC; 3-isopropylmalate/(R)-2-methylmalate dehydratase small subunit: leuD.
- (2R,3S)-3-Isopropylmalate => 4-Methyl-2-oxopentanoate. (2R,3S)-3-Isopropylmalate + NAD+ <=> 4-Methyl-2-oxopentanoate + CO2 + NADH + H+ (R10052, EC 1.1.1.85). Catalysed by 3-isopropylmalate dehydrogenase: leuB.
- L-Aspartate => L-Asparagine. ATP + L-Aspartate + L-Glutamine + H2O <=> AMP + Diphosphate + L-Asparagine + L-Glutamate (R00578, EC 6.3.5.4). Catalysed by asparagine synthase (glutamine-hydrolysing): asnB_1 (DAIF1_05340), asnB_2 (DAIF1_13620), asnB_3 (DAIF1_27390).
- L-Glutamate => L-Glutamine. ATP + L-Glutamate + Ammonia <=> ADP + Orthophosphate + L-Glutamine (R00253, EC 6.3.1.2). Catalysed by glutamine synthetase: glnA (DAIF1_01180), puuA (DAIF1_14250).
- L-Glutamine => L-Glutamate. 2 L-Glutamate + NADP+ <=> L-Glutamine + 2-Oxoglutarate + NADPH + H+ (R00114, EC 1.4.1.13). Catalysed by glutamate synthase (NADPH) large chain: gltB (DAIF1_00780); glutamate synthase (NADPH) small chain: gltD (DAIF1_00770).
- Glycine <=> L-Serine. 5,10-Methylenetetrahydrofolate + Glycine + H2O <=> Tetrahydrofolate + L-Serine (R00945, EC 2.1.2.1). Catalysed by glycine hydroxymethyltransferase: glyA (DAIF1_06370).
- L-Serine => Pyruvate. L-Serine <=> Pyruvate + Ammonia (R00220, EC 4.3.1.17, 4.3.1.19). Catalysed by L-serine dehydratase: sdaA (DAIF1_31710); threonine dehydratase: tdcB, thadh.
- 2-Oxoglutarate <=> L-Glutamate. L-Alanine + 2-Oxoglutarate <=> Pyruvate + L-Glutamate (R00258, EC 2.6.1.2). Catalysed by alanine-synthesizing transaminase: alaA (DAIF1_34880).
- (S)-1-Pyrroline-5-carboxylate => L-Proline. L-Proline + NAD+ <=> (S)-1-Pyrroline-5-carboxylate + NADH + H+ (R01248, EC 1.5.1.2). Catalysed by pyrroline-5-carboxylate reductase: proC.
- O-Phospho-L-serine => L-Cysteine. O-Phospho-L-serine + Hydrogen sulfide <=> L-Cysteine + Orthophosphate (R07274, EC 2.5.1.47). Catalysed by cysteine synthase: dcsD, sbnA.
- L-Phenylalanine => L-Tyrosine. Tetrahydrobiopterin + L-Phenylalanine + Oxygen <=> Dihydrobiopterin + L-Tyrosine + H2O (R01795, EC 1.14.16.1). Catalysed by phenylalanine-4-hydroxylase: phhA (DAIF1_00450).
- L-Histidinol => L-Histidine. L-Histidinol + 2 NAD+ + H2O <=> L-Histidine + 2 NADH + 2 H+ (R01158, EC 1.1.1.23). Catalysed by histidinol dehydrogenase: hisD.
- L-Leucine <=> 4-Methyl-2-oxopentanoate. L-Leucine + 2-Oxoglutarate <=> 4-Methyl-2-oxopentanoate + L-Glutamate (R01090, EC 2.6.1.42). Catalysed by branched-chain amino acid aminotransferase: ilvE.

[Modules complete in this genome]
- Valine/isoleucine biosynthesis, pyruvate => valine / 2-oxobutanoate => isoleucine (M00019)
- Shikimate pathway, phosphoenolpyruvate + erythrose-4P => chorismate (M00022)
- Tryptophan biosynthesis, chorismate => tryptophan (M00023)
- Phenylalanine biosynthesis, chorismate => phenylpyruvate => phenylalanine (M00024)
- Tyrosine biosynthesis, chorismate => HPP => tyrosine (M00025)
- Histidine biosynthesis, PRPP => histidine (M00026)
- Ornithine biosynthesis, glutamate => ornithine (M00028)
- Cysteine biosynthesis, homocysteine + serine => cysteine (M00338)
- Citrate cycle, first carbon oxidation, oxaloacetate => 2-oxoglutarate (M00010)
- Glycolysis, core module involving three-carbon compounds (M00002)
- PRPP biosynthesis, ribose-5P => PRPP (M00005)
- Pentose phosphate pathway, non-oxidative phase, fructose-6P => ribose-5P (M00007)
- Proline biosynthesis, glutamate => proline (M00015)
- Lysine biosynthesis, succinyl-DAP pathway, aspartate => lysine (M00016)
- Threonine biosynthesis, aspartate => homoserine => threonine (M00018)
- Isoleucine biosynthesis, threonine => 2-oxobutanoate => isoleucine (M00570)
- Leucine biosynthesis, 2-oxoisovalerate => 2-oxoisocaproate (M00432)
- Arginine biosynthesis, glutamate => acetylcitrulline => arginine (M00845)
